Organism: Acidaminococcus intestini
Category: Metabolite Pathway / Metabolic
Propagated by homology from SMP0653510

## Summary
The metabolism of 1-Acyl-sn-glycero-3-phosphoethanolamine compounds represents a tightly coordinated sequence of biosynthetic and degradative processes that connect lipid metabolism with central carbon pathways such as glycolysis. The pathway typically begins with the formation of glycerol 3-phosphate, generated through the NADPH-dependent reduction of dihydroxyacetone phosphate (DHAP) by glycerol-3-phosphate dehydrogenase, linking the lipid pathway to glycolytic intermediates. This glycerol 3-phosphate then serves as a foundational scaffold for phospholipid biosynthesis. In the first acylation step, glycerol-3-phosphate acyltransferase transfers an acyl group from a corresponding acyl-CoA (such as lauroyl-, myristoyl-, or palmitoyl-CoA) to the sn-1 position, producing a lysophosphatidic acid (LysoPA) species. A second acyl chain, typically unsaturated, is added at the sn-2 position by 1-acylglycerol-3-phosphate O-acyltransferase, forming a fully acylated phosphatidic acid (PA). This PA is then activated by CDP-diglyceride synthetase using cytidine triphosphate (CTP) to yield CDP-diacylglycerol (CDP-DG), a key intermediate in the biosynthesis of phospholipids. Through the action of phosphatidylserine synthase, L-serine is incorporated to form phosphatidylserine (PS), which is subsequently decarboxylated by phosphatidylserine decarboxylase to produce phosphatidylethanolamine (PE). This PE can then undergo N-acylation of its ethanolamine headgroup, catalyzed by phospholipase A1, which transfers an additional acyl group (often saturated) from an acyl-CoA to form 1-Acyl-sn-glycero-3-phosphoethanolamine (N-acyl-PE). At this point, the N-acyl-PE molecule may function as a membrane-associated signaling or structural lipid. However, it can also be routed back into central metabolism. Glycerophosphoryl diester phosphodiesterase hydrolyzes the compound to yield 1-acyl-sn-glycerol 3-phosphate, ethanolamine, and a proton. The liberated ethanolamine is further catabolized by ethanolamine ammonia-lyase, which converts it into acetaldehyde and ammonia. Acetaldehyde is then oxidized by acetaldehyde dehydrogenase in the presence of NAD⁺ and Coenzyme A to form acetyl-CoA, a core metabolic intermediate that feeds directly into the TCA cycle or glycolysis via the acetyl-CoA.

Pathway: 1-Acyl-sn-glycero-3-phosphoglycerol (N-C18:1) metabolism (SMP0701156)